Pseudomonas_aeruginosa_T63266_SEED_model (liaochen1988/Source_code_for_Pseudomonas_Metabolomics_Paper), a genome-scale metabolic model of Pseudomonas aeruginosa: subsystems with one or two reactions
The model file names no subsystems; reactions are grouped by the subsystem or pathway that their identifiers have in BiGG, VMH, KEGG or MetaCyc, so a group may be only a fragment of its pathway.

1. Isochorismate pyruvate-hydrolase, EC 3.3.2.1
   H2O + Isochorismate -> Pyruvate + 2,3-Dihydroxy-2,3-dihydrobenzoate  (cytosol_0)
   Genes: fig|287.6635.peg.1147 or fig|287.6635.peg.1940 or fig|287.6635.peg.3592
Subsystem: Biosynthesis of siderophore group nonribosomal peptides

1. cyclohexane 1 2 dione acylhydrolase decyclizing, EC 3.7.1.11
   H+ + 6-Oxohexanoate <-> H2O + Cyclohexan-1,2-dione  (cytosol_0)
   Genes: fig|287.6635.peg.3231
2. Cyclohexylamine:oxygen oxidoreductase (deaminating), EC 1.4.3.12
   H2O + O2 + Cyclohexanamine <-> NH3 + H2O2 + Cyclohexanone  (cytosol_0)
   Genes: fig|287.6635.peg.4699
Subsystem: Caprolactam degradation

1. Guanosine aminohydrolase, EC 3.5.4.15
   H2O + H+ + Guanosine <-> NH3 + Xanthosine  (cytosol_0)
   Genes: fig|287.6635.peg.5601
Subsystem: superpathway of purines degradation in plants

1. sn glycerol 3 phosphate ubiquinone 8 oxidoreductase, EC 1.1.5.3, 1.1.99.5
   Glycerol-3-phosphate + Ubiquinone-8 -> Glycerone-phosphate + Ubiquinol-8  (cytosol_0)
   Genes: fig|287.6635.peg.1984 or fig|287.6635.peg.1424
2. anaerobic glycerol 3 phosphate dehydrogenase, EC 1.1.5.3, 1.1.99.5
   Glycerol-3-phosphate + 2-Demethylmenaquinone 8 -> Glycerone-phosphate + 2-Demethylmenaquinol 8  (cytosol_0)
   Genes: fig|287.6635.peg.1984 or fig|287.6635.peg.1424
Subsystem: glycerol-3-phosphate to cytochrome bo oxidase electron transfer

1. diphosphate phosphohydrolase, EC 3.6.1.1
   H2O + PPi -> 2 Phosphate + H+  (cytosol_0)
   Genes: fig|287.6635.peg.956
Subsystem: (aminomethyl)phosphonate degradation

1. D-Gluconate:NAD+ 5-oxidoreductase, EC 1.1.1.69
   NAD + GLCN <-> NADH + H+ + 5-Dehydrogluconate  (cytosol_0)
   Genes: fig|287.6635.peg.3001
2. D-Gluconate:NADP+ 5-oxidoreductase, EC 1.1.1.69
   NADP + GLCN <-> NADPH + H+ + 5-Dehydrogluconate  (cytosol_0)
   Genes: fig|287.6635.peg.3001
Subsystem: L-idonate degradation

1. ceramide:phosphatidylcholine cholinephosphotransferase, EC 2.7.8.27
   Ceramide + Lecithin <-> Sphingomyelin + 1,2-Diacyl-sn-glycerol  (cytosol_0)
   Genes: fig|287.6635.peg.1457
Subsystem: Sphingolipid metabolism

1. Kievitone-hydrate hydro-lyase, EC 4.2.1.95
   Kievitone hydrate <-> H2O + Kievitone  (cytosol_0)
   Genes: fig|287.6635.peg.3712 or fig|287.6635.peg.3474
Subsystem: kievitone detoxification

1. 3-fluorocatechol:oxygen 1,2-oxidoreductase, EC 1.13.11.1
   O2 + 3-Fluorocatechol <-> 2 H+ + 2-Fluoro-cis,cis-muconate  (cytosol_0)
   Genes: fig|287.6635.peg.2668
2. 4-fluorocatechol:oxygen 1,2-oxidoreductase, EC 1.13.11.1
   O2 + 4-Fluorocatechol <-> 2 H+ + 3-Fluoro-cis,cis-muconate  (cytosol_0)
   Genes: fig|287.6635.peg.2668
Subsystem: Fluorobenzoate degradation

1. rxn03872, EC 3.1.2.-, 3.7.1.21
   H2O + 6-Oxo-2-hydroxycyclohexane-1-carboxyl-CoA <-> H+ + 3-Hydroxypimelyl-CoA  (cytosol_0)
   Genes: fig|287.6635.peg.1379
Subsystem: anaerobic aromatic compound degradation (Thauera aromatica)

1. N D 1 carboxyethyl beta alanine NAD oxidoreductase beta alanine forming, EC 1.5.1.26
   H2O + NAD + beta-Alanopine <-> NADH + Pyruvate + H+ + beta-Alanine  (cytosol_0)
   Genes: fig|287.6635.peg.375
Subsystem: pyruvate fermentation to opines

1. 3S citryl CoA oxaloacetate lyase acetyl CoA forming, EC 4.1.3.34
   (3S)-Citryl-CoA <-> Acetyl-CoA + Oxaloacetate + H+  (cytosol_0)
   Genes: fig|287.6635.peg.2050
2. Succinate:(acceptor) oxidoreductase, EC 1.3.99.1
   Fumarate + FADH2 -> FAD + Succinate + H+  (cytosol_0)
   Genes: fig|287.6635.peg.3689 or fig|287.6635.peg.3688 or (unknown gene and fig|287.6635.peg.3686 and fig|287.6635.peg.3687)
Subsystem: Carbon fixation pathways in prokaryotes

1. malonyl-CoA:4-coumaroyl-CoA malonyltransferase (cyclizing, reducing), EC 1.3.1.-, 2.3.1.170, 2.3.1.74
   NADPH + 4 H+ + 3 Malonyl-CoA + 4-Coumaroyl-CoA <-> H2O + NADP + 4 CoA + 3 CO2 + Isoliquiritigenin  (cytosol_0)
   Genes: fig|287.6635.peg.237 or fig|287.6635.peg.1419
Subsystem: Flavonoid biosynthesis

1. (5-Glutamyl)-peptide:amino-acid 5-glutamyltransferase, EC 2.3.2.2
   L-Glutamate + L-3-Cyanoalanine <-> H2O + gamma-Glutamyl-beta-cyanoalanine  (cytosol_0)
   Genes: fig|287.6635.peg.3924 or fig|287.6635.peg.386 or fig|287.6635.peg.173
2. (Z)-phenylacetaldehyde-oxime hydro-lyase, EC 4.99.1.7
   (Z)-Phenylacetaldehyde oxime <-> H2O + Benzyl cyanide  (cytosol_0)
   Genes: fig|287.6635.peg.5847 or fig|287.6635.peg.5455
Subsystem: Cyanoamino acid metabolism

1. limonene NADPH oxygen oxidoreductase 6 hydroxylating, EC 1.14.13.80, 1.14.14.53
   NADPH + O2 + H+ + (+)-Limonene <-> H2O + NADP + (+)-trans-Carveol  (cytosol_0)
   Genes: fig|287.6635.peg.2113
Subsystem: Monoterpenoid biosynthesis

1. sucrose sucrose 1 beta D fructosyltransferase, EC 2.4.1.99
   2 Sucrose <-> D-Glucose + 1F-beta-D-Fructosylsucrose  (cytosol_0)
   Genes: fig|287.6635.peg.5444 or fig|287.6635.peg.4883
Subsystem: fructan biosynthesis

1. 3beta-Hydroxyandrost-5-en-17-one 3-sulfate sulfohydrolase, EC 3.1.6.2
   H2O + Dehydroepiandrosterone sulfate <-> Sulfate + H+ + DHA  (cytosol_0)
   Genes: fig|287.6635.peg.31
Subsystem: Steroid hormone biosynthesis

1. glycerol transport in/out via diffusion reversible
   Glycerol [cytosol_0] <-> Glycerol [extracellular_0]
   Genes: fig|287.6635.peg.1428
Subsystem: glycerol degradation I

1. 4-hydroxy-2-oxopentanoate aldolase(p-xylene), EC 4.1.3.-, 4.1.3.39, 4.1.3.43
   Pyruvate + Propanal <-> 4-Hydroxy-2-oxohexanoate  (cytosol_0)
   Genes: fig|287.6635.peg.4188
Subsystem: Xylene degradation

1. ATP 3 dephospho CoA 5 triphosphoribosyltransferase, EC 2.4.2.52, 2.7.8.25
   ATP + Dephospho-CoA <-> Adenine + 2'-(5''-triphosphoribosyl)-3'-dephospho-CoA  (cytosol_0)
   Genes: fig|287.6635.peg.5144
Subsystem: citrate lyase activation

1. 2,5-Dihydro-5-oxofuran-2-acetate lyase (decyclizing), EC 5.5.1.1
   Muconolactone <-> H+ + cis,cis-Muconate  (cytosol_0)
   Genes: fig|287.6635.peg.2666
2. 5 oxo 2 5 dihydrofuran 2 acetate delta3 delat2 isomerase, EC 5.3.3.4
   Muconolactone <-> 3-oxoadipate-enol-lactone  (cytosol_0)
   Genes: fig|287.6635.peg.2667
Subsystem: catechol degradation to beta-ketoadipate

1. acyl CoA sn glycerol 3 phosphate 1 O acyltransferase, EC 2.3.1.15
   Glycerol-3-phosphate + strcoa -> CoA + 1-octadecanoyl-sn-glycerol 3-phosphate  (cytosol_0)
   Genes: fig|287.6635.peg.1334
Subsystem: superpathway of phospholipid biosynthesis I (bacteria)

1. rxn03762, EC 2.5.1.66
   L-Arginine + Glyceraldehyde3-phosphate <-> Phosphate + H+ + L-N2-(2-Carboxyethyl)arginine  (cytosol_0)
   Genes: fig|287.6635.peg.4958
Subsystem: Clavulanic acid biosynthesis

1. (S)-3-Hydroxybutanoyl-CoA:NADP+ oxidoreductase, EC 1.1.1.157, 1.1.1.36
   NADP + 3-Hydroxybutanoyl-CoA <-> NADPH + 2 H+ + Acetoacetyl-CoA  (cytosol_0)
   Genes: fig|287.6635.peg.3642
Subsystem: acetyl-CoA fermentation to butanoate II

1. 2,4'-dihydroxyacetophenone oxidoreductase (C-C-bond-cleaving), EC 1.13.11.41
   O2 + Resacetophenone <-> Formate + 2 H+ + 4-Hydroxybenzoate  (cytosol_0)
   Genes: fig|287.6635.peg.889
Subsystem: Bisphenol degradation

1. Glutathione: 15-HPETE oxidoreductase, EC 1.11.1.9
   2 GSH + 15(S)-HPETE <-> H2O + Oxidized glutathione + 15(S)-HETE  (cytosol_0)
   Genes: fig|287.6635.peg.2199 or fig|287.6635.peg.3977 or fig|287.6635.peg.4621
2. Glutathione: 5-HPETE oxidoreductase, EC 1.11.1.9
   2 GSH + 5(S)-HPETE <-> H2O + Oxidized glutathione + 5-HETE  (cytosol_0)
   Genes: fig|287.6635.peg.4621 or fig|287.6635.peg.2199 or fig|287.6635.peg.3977
Subsystem: Arachidonic acid metabolism

1. rxn07261, EC 2.7.8.1
   CMP + 2 H+ + Plasmenylethanolamine <-> CDPethanolamine + 1-Alkenyl-2-acylglycerol  (cytosol_0)
   Genes: fig|287.6635.peg.4922
2. CDPethanolamine 1 alkyl 2 acylglycerol ethanolaminephosphotransferase, EC 2.7.8.1
   CDPethanolamine + 1-Alkyl-2-acylglycerol <-> CMP + 2 H+ + 1-Alkyl-2-acylglycerophosphoethanolamine  (cytosol_0)
   Genes: fig|287.6635.peg.4922
Subsystem: Ether lipid metabolism

1. ATP:lipoate adenylyltransferase, EC 2.7.7.63
   ATP + Lipoate <-> PPi + Lipoyl-AMP  (cytosol_0)
   Genes: fig|287.6635.peg.4788
Subsystem: Lipoic acid metabolism

1. S Adenosyl L methionine 16 methoxy 2 3 dihydro 3 hydroxytabersonine N methyltransferase, EC 2.1.1.99
   S-Adenosyl-L-methionine + 16-Methoxy-2,3-dihydro-3-hydroxytabersonine <-> S-Adenosyl-homocysteine + H+ + Deacetoxyvindoline  (cytosol_0)
   Genes: fig|287.6635.peg.5247 or fig|287.6635.peg.3672
Subsystem: Indole alkaloid biosynthesis

1. ornithine racemase, EC 5.1.1.10, 5.1.1.12, 5.1.1.9
   Ornithine <-> D-Ornithine  (cytosol_0)
   Genes: fig|287.6635.peg.1996 or fig|287.6635.peg.5729 or fig|287.6635.peg.3528
2. arginine racemase, EC 5.1.1.9
   L-Arginine <-> D-Arginine  (cytosol_0)
   Genes: fig|287.6635.peg.3528 or fig|287.6635.peg.1996 or fig|287.6635.peg.5729
Subsystem: D-Arginine and D-ornithine metabolism

1. Superoxide:superoxide oxidoreductase, EC 1.15.1.1
   2 H+ + 2 O2- -> O2 + H2O2  (cytosol_0)
   Genes: fig|287.6635.peg.4873 or fig|287.6635.peg.4977
Subsystem: superoxide radicals degradation

1. GTP 7,8-8,9-dihydrolase, EC 3.5.4.16
   H2O + GTP -> Formate + H+ + 7,8-Dihydroneopterin 3'-triphosphate  (cytosol_0)
   Genes: (fig|287.6635.peg.3595 or fig|287.6635.peg.1554) or fig|287.6635.peg.6092
2. 1,4-dihydroxy-2-naphthoate octaprenyltransferase, EC 2.5.1.74
   Farnesylfarnesylgeraniol + 1-4-Dihydroxy-2-naphthoate -> PPi + CO2 + 2-Demethylmenaquinol 8  (cytosol_0)
   Genes: unknown gene
Subsystem: superpathway of chorismate metabolism

1. Choline sulfate sulfohydrolase, EC 3.1.6.6
   H2O + Choline sulfate -> Sulfate + H+ + Choline  (cytosol_0)
   Genes: fig|287.6635.peg.31
Subsystem: choline-O-sulfate degradation

1. FAD dependent malate dehydrogenase, EC 1.1.5.4, 1.1.99.16
   L-Malate + Ubiquinone-8 -> Oxaloacetate + Ubiquinol-8  (cytosol_0)
   Genes: fig|287.6635.peg.1539 or fig|287.6635.peg.5138
Subsystem: TCA cycle VII (acetate-producers)

1. S Adenosyl L methionine 5 7 4 trihydroxyflavone 4 O methyltransferase, EC 2.1.1.75
   S-Adenosyl-L-methionine + Apigenin <-> S-Adenosyl-homocysteine + H+ + Acacetin  (cytosol_0)
   Genes: fig|287.6635.peg.6099
Subsystem: Flavone and flavonol biosynthesis

1. Farnesyl diphosphate Isopentenyl diphosphate farnesyl cistransferase, EC 2.5.1.-
   Isopentenyldiphosphate + Farnesyldiphosphate -> PPi + H+ + trans,trans,cis-Geranylgeranyl diphosphate  (cytosol_0)
   Genes: fig|287.6635.peg.1355
Subsystem: rubber biosynthesis

1. heptosyltransferase I (LPS core synthesis), EC 2.4.-.-
   3 H+ + ADP-L-glycero-D-manno-heptose + kdo2-lipid a -> heptosyl-kdo2-lipidA + ADP  (cytosol_0)
   Genes: unknown gene
2. heptosyltransferase II (LPS core synthesis), EC 2.-.-.-
   ADP-L-glycero-D-manno-heptose + heptosyl-kdo2-lipidA <-> ADP + heptosyl-heptosyl-kdo2-lipidA  (cytosol_0)
   Genes: fig|287.6635.peg.5543
Subsystem: Lipid A-core biosynthesis (E. coli K-12)

1. dimethylallyl-diphosphate:leachianone-G 2''-dimethylallyltransferase, EC 2.5.1.71
   DMAPP + Leachianone G <-> PPi + H+ + Sophoraflavanone G  (cytosol_0)
   Genes: fig|287.6635.peg.5470
Subsystem: sophoraflavanone G biosynthesis

1. S-(hydroxymethyl)glutathione:NADP+ oxidoreductase, EC 1.1.1.284
   NADP + S-(Hydroxymethyl)glutathione <-> NADPH + H+ + S-Formylglutathione  (cytosol_0)
   Genes: fig|287.6635.peg.1378
Subsystem: formaldehyde oxidation II (glutathione-dependent)

1. CTP:N-methylethanolamine-phosphate cytidylyltransferase, EC 2.7.7.57
   CTP + N-Methylethanolamine phosphate <-> PPi + CDP-N-methylethanolamine  (cytosol_0)
   Genes: fig|287.6635.peg.1374
Subsystem: superpathway of phospholipid biosynthesis II (plants)

1. F1 ATPase, EC 3.6.3.14, 7.1.2.2
   ADP [cytosol_0] + Phosphate [cytosol_0] + 4 H+ [extracellular_0] <-> H2O [cytosol_0] + ATP [cytosol_0] + 3 H+ [cytosol_0]
   Genes: unknown gene and fig|287.6635.peg.6113 and fig|287.6635.peg.6114 and unknown gene and fig|287.6635.peg.6115 and fig|287.6635.peg.6121 and fig|287.6635.peg.6116 and unknown gene and fig|287.6635.peg.6117
Subsystem: ATP biosynthesis

1. Malonyl-CoA:cinnamoyl-CoA malonyltransferase (cyclizing), EC 2.3.1.146
   3 H+ + 3 Malonyl-CoA + Cinnamoyl-CoA <-> 4 CoA + 4 CO2 + Pinosylvin  (cytosol_0)
   Genes: fig|287.6635.peg.5134
Subsystem: Stilbenoid, diarylheptanoid and gingerol biosynthesis

1. 2'-hydroxy-2,3-dihydrodaidzein:NADP+ 2-oxidoreductase, EC 1.3.1.51
   NADP + 2'-Hydroxydihydrodaidzein <-> NADPH + H+ + 2'-Hydroxydaidzein  (cytosol_0)
   Genes: fig|287.6635.peg.2110
Subsystem: Isoflavonoid biosynthesis

1. S-adenosyl-L-methionine:uroporphyrinogen-III C-methyltransferase, EC 2.1.1.107
   S-Adenosyl-L-methionine + UroporphyrinogenIII <-> S-Adenosyl-homocysteine + H+ + Precorrin 1  (cytosol_0)
   Genes: fig|287.6635.peg.2445 or fig|287.6635.peg.3484 or fig|287.6635.peg.549
2. S-adenosyl-L-methionine:precorrin-1 C-methyltransferase, EC 2.1.1.107
   S-Adenosyl-L-methionine + Precorrin 1 <-> S-Adenosyl-homocysteine + Precorrin 2  (cytosol_0)
   Genes: fig|287.6635.peg.2445 or fig|287.6635.peg.3484 or fig|287.6635.peg.549
Subsystem: adenosylcobalamin biosynthesis II (aerobic)

1. alanine racemase, EC 5.1.1.1
   L-Alanine <-> D-Alanine  (cytosol_0)
   Genes: fig|287.6635.peg.5847 or fig|287.6635.peg.5455
2. D-AlanineD-Alanine ligase (ADP-forming), EC 6.3.2.4
   ATP + 2 D-Alanine -> Ala-Ala + Phosphate + ADP + H+  (cytosol_0)
   Genes: unknown gene
Subsystem: D-Alanine metabolism

1. Carnitine:NAD+ 3-oxidoreductase, EC 1.1.1.108
   NAD + Carnitine <-> NADH + H+ + 3-Dehydrocarnitine  (cytosol_0)
   Genes: fig|287.6635.peg.5935
Subsystem: L-carnitine degradation II

1. 4-Methylcatechol:oxygen 1,2-oxidoreductase(decyclizing), EC 1.13.11.1
   O2 + 4-Methylcatechol <-> 2 H+ + 3-Methyl-cis,cis-muconate  (cytosol_0)
   Genes: fig|287.6635.peg.2668
2. (3S)-3-Hydroxyacyl-CoA:NAD+ oxidoreductase, EC 1.1.1.35
   NAD + (Hydroxymethylphenyl)succinyl-CoA <-> NADH + H+ + Benzoylsuccinyl-CoA  (cytosol_0)
   Genes: fig|287.6635.peg.2615 or fig|287.6635.peg.3642 or fig|287.6635.peg.3528 or fig|287.6635.peg.1996 or fig|287.6635.peg.5729
Subsystem: Toluene degradation

1. D-lactate dehydrogenase, EC 1.1.-.-, 1.1.2.4, 1.1.5.-
   D-Lactate + Ubiquinone-8 -> Pyruvate + Ubiquinol-8  (cytosol_0)
   Genes: fig|287.6635.peg.4527
Subsystem: superpathway of methylglyoxal degradation

1. dihydronicotinamide adenine dinucleotide coenzyme Q reductase, EC 1.6.5.2, 1.6.5.3, 1.6.5.9
   NADH + H+ + Ubiquinone-8 -> NAD + Ubiquinol-8  (cytosol_0)
   Genes: fig|287.6635.peg.2362 or fig|287.6635.peg.5024
2. fumarate reductase complex ie FRD involved in anaerobic respiration repressed in aerobic respiration, EC 1.3.5.1, 1.3.99.1
   Succinate + Ubiquinone-8 <-> Fumarate + Ubiquinol-8  (cytosol_0)
   Genes: fig|287.6635.peg.3687 or (fig|287.6635.peg.3688 and unknown genes and fig|287.6635.peg.3689) or (fig|287.6635.peg.3687 and fig|287.6635.peg.3686)
Subsystem: aerobic respiration I (cytochrome c)

1. acetyl CoA acetoin O acetyltransferase, EC 2.3.1.190
   NAD + CoA + ACTN <-> NADH + Acetyl-CoA + H+ + Acetaldehyde  (cytosol_0)
   Genes: unknown gene and fig|287.6635.peg.828 and fig|287.6635.peg.827 and fig|287.6635.peg.829
Subsystem: acetoin degradation

1. Carnityl-CoA dehydratse, EC 4.2.1.-, 4.2.1.149
   Carnitinyl-CoA <-> H2O + crotonobetainyl-CoA  (cytosol_0)
   Genes: fig|287.6635.peg.5506
Subsystem: L-carnitine degradation I

1. ATP:selenide, water phosphotransferase, EC 2.7.9.3
   H2O + ATP + Selenide <-> Phosphate + AMP + 2 H+ + Selenophosphate  (cytosol_0)
   Genes: fig|287.6635.peg.3628
Subsystem: Selenocompound metabolism

1. Trichloroethanol:NAD+ oxidoreductase, EC 1.1.1.1
   NADH + H+ + Chloral hydrate <-> H2O + NAD + Trichloroethanol  (cytosol_0)
   Genes: fig|287.6635.peg.5727 or fig|287.6635.peg.4125 or fig|287.6635.peg.5976 or fig|287.6635.peg.3249 or fig|287.6635.peg.3117 or fig|287.6635.peg.2916
Subsystem: Metabolism of xenobiotics by cytochrome P450

1. CMP N acetylneuraminate alpha N acetylneuraminyl 2 3 beta D galactoside alpha 2 8 N acetylneuraminyltransferase, EC 2.4.99.8
   CMP-N-acetylneuraminate + GM3 <-> CMP + H+ + GD3  (cytosol_0)
   Genes: fig|287.6635.peg.943
Subsystem: Glycosphingolipid biosynthesis - ganglio series

1. trans 2 hexenoyl CoA reductase NAD, EC 1.3.1.44
   NADH + H+ + (2E)-Hexenoyl-CoA -> NAD + Hexanoyl-CoA  (cytosol_0)
   Genes: fig|287.6635.peg.2617 or fig|287.6635.peg.2859
Subsystem: pyruvate fermentation to hexanol (engineered)

1. acyl coenzyme A ligase, EC 6.2.1.3
   ATP + CoA + ocdca -> PPi + AMP + H+ + strcoa  (cytosol_0)
   Genes: fig|287.6635.peg.3653 or fig|287.6635.peg.4423 or fig|287.6635.peg.1703 or fig|287.6635.peg.1702 or fig|287.6635.peg.1133
2. acyl coenzyme A ligase, EC 6.2.1.3
   ATP + CoA + Myristic acid -> PPi + AMP + H+ + Myristoyl-CoA  (cytosol_0)
   Genes: fig|287.6635.peg.3653 or fig|287.6635.peg.4423 or fig|287.6635.peg.1703 or fig|287.6635.peg.1702 or fig|287.6635.peg.1133
Subsystem: long-chain fatty acid activation

1. rxn04658, EC 1.2.1.-
   NADPH + H+ + N2-Acetyl-L-aminoadipyl-delta-phosphate -> NADP + Phosphate + N2-Acetyl-L-aminoadipate semialdehyde  (cytosol_0)
   Genes: fig|287.6635.peg.1888
Subsystem: L-lysine biosynthesis V

1. isobutyryl CoA dehydrogenase, EC 1.3.8.-
   FADH2 + Methacrylyl-CoA -> FAD + H+ + Isobutyryl-CoA  (cytosol_0)
   Genes: fig|287.6635.peg.4715
Subsystem: L-valine degradation I

1. 2E 6E farnesyl diphosphate lyase 3E 6E alpha farnesene forming, EC 4.2.3.46
   Farnesyldiphosphate <-> PPi + H+ + alpha-Farnesene  (cytosol_0)
   Genes: fig|287.6635.peg.3588
Subsystem: Sesquiterpenoid and triterpenoid biosynthesis

1. biuret amidohydrolase, EC 3.5.1.84
   H2O + Biuret <-> NH3 + Allophanate  (cytosol_0)
   Genes: fig|287.6635.peg.19 or fig|287.6635.peg.4152
Subsystem: Atrazine degradation

1. 2 Oxoglutarate dehydrogenase complex, EC 1.2.1.M9, 1.2.4.2, 1.8.1.4
   NAD + CoA + 2-Oxoglutarate <-> NADH + CO2 + Succinyl-CoA  (cytosol_0)
   Genes: fig|287.6635.peg.3685 or fig|287.6635.peg.3683 or fig|287.6635.peg.3684 or fig|287.6635.peg.5842
Subsystem: superpathway of cytosolic glycolysis (plants), pyruvate dehydrogenase and TCA cycle

1. 5 fluorouridine monophosphate diphosphate phospho alpha D ribosyl transferase, EC 2.4.2.10
   PRPP + 5-FU <-> PPi + 5-Fluorouridine monophosphate  (cytosol_0)
   Genes: fig|287.6635.peg.1897
2. 5'-deoxy-5-fluorocytidine aminohydrolase, EC 3.5.4.5
   H2O + H+ + 5'-Deoxy-5-fluorocytidine <-> NH3 + Doxifluridine  (cytosol_0)
   Genes: fig|287.6635.peg.3464
Subsystem: Drug metabolism - other enzymes

1. AMID5, EC 3.5.1.4
   H2O + Acrylamide -> NH3 + Acrylate  (cytosol_0)
   Genes: fig|287.6635.peg.1409 or fig|287.6635.peg.1629 or fig|287.6635.peg.1197
Subsystem: Styrene degradation

1. dTDP-4-amino-4,6-dideoxy-D-glucose ammonia-lyase(dTDP-3-oxo-4,6-dideoxy-D-glucose-forming), EC 4.3.1.-
   dTDP-4-amino-4,6-dideoxy-D-glucose <-> NH3 + dTDP-3-oxo-4,6-dideoxy-D-glucose  (cytosol_0)
   Genes: fig|287.6635.peg.5433 or fig|287.6635.peg.1131
Subsystem: Polyketide sugar unit biosynthesis

1. 3-mercaptopyruvate:cyanide sulfurtransferase, EC 2.8.1.2
   HCN + Mercaptopyruvate <-> Pyruvate + H+ + Thiocyanate  (cytosol_0)
   Genes: fig|287.6635.peg.537
Subsystem: L-cysteine degradation III

1. D glucose 6 phosphate NADP 1 oxidoreductase, EC 1.1.1.363, 1.1.1.49
   NADP + D-glucose-6-phosphate <-> NADPH + H+ + 6-phospho-D-glucono-1-5-lactone  (cytosol_0)
   Genes: fig|287.6635.peg.5989 or fig|287.6635.peg.1829
Subsystem: pentose phosphate pathway (oxidative branch) I

1. Propanoate:CoA ligase (AMP-forming), EC 6.2.1.1, 6.2.1.17
   ATP + CoA + Propionate <-> PPi + AMP + H+ + Propionyl-CoA  (cytosol_0)
   Genes: fig|287.6635.peg.1441
Subsystem: beta-alanine biosynthesis II

1. S adenosyl L methionine S adenosyl L methionine 3 amino 3 carboxypropyltransferase, EC 2.5.1.43
   3 S-Adenosyl-L-methionine <-> 4 H+ + 3 5-Methylthioadenosine + Nicotianamine  (cytosol_0)
   Genes: fig|287.6635.peg.2343
Subsystem: 2'-deoxymugineic acid phytosiderophore biosynthesis

1. D arabinose 5 phosphate aldose ketose isomerase, EC 5.3.1.13
   D-Ribulose5-phosphate -> D-Arabinose5-phosphate  (cytosol_0)
   Genes: unknown gene
Subsystem: superpathway of (Kdo)2-lipid A biosynthesis

1. ketol-acid reductoisomerase (2-Acetolactate), EC 1.1.1.86
   NADPH + H+ + 2-Aceto-2-hydroxybutanoate -> NADP + 2,3-Dihydroxy-3-methylvalerate  (cytosol_0)
   Genes: unknown gene
Subsystem: superpathway of branched chain amino acid biosynthesis